MetaCyc:L-isoleucine biosynthesis I (from threonine) in an organism or community that the file does not name
Subsystem of Model Exported from COBRA Toolbox (emilpaulitz/PCM), a genome-scale metabolic model of an organism or community that the file does not name. It holds 3 reactions and 10 genes.

1. L-Isoleucine:2-oxoglutarate aminotransferase, EC 2.6.1.42
   alpha-Ketoglutarate, 2-Oxoglutarate + H+, proton + L-Isoleucine <=> Glutamate + (S)-3-Methyl-2-oxopentanoic acid  (chloroplast)
   Genes: BCAT1

2. (R)-2,3-Dihydroxy-3-methylpentanoate hydro-lyase, EC 4.2.1.9
   (R)-2,3-Dihydroxy-3-methylpentanoate => H2O, water + (S)-3-Methyl-2-oxopentanoic acid  (chloroplast)
   Genes: LOC102603493 or LOC102606211 or lcl_NW_006239005.1_prot_XP_006346583.1_10636 or lcl_NW_006239032.1_prot_XP_006349441.1_14191

3. pyruvate:2-oxobutanoate acetaldehydetransferase (decarboxylating), EC 2.2.1.6
   Pyruvate + 2 H+, proton + 2-Oxobutanoate => CO2, carbon dioxide + (S)-2-Aceto-2-hydroxybutanoate  (chloroplast)
   Genes: LOC102588606 or LOC102594064 or LOC102595762 or lcl_NW_006239025.1_prot_XP_006348357.1_12911 or lcl_NW_006239292.1_prot_XP_006361740.1_29614